One subsystem of Bacillus_thermoamylovorans (opencobra/cobratoolbox), a genome-scale metabolic model of Caldibacillus thermoamylovorans: 14 reactions and 17 genes.

1. Hexosaminidase, EC 3.2.1.52
   H2O + N,N-diacetylchitobiose <=> 2 N-acetyl-D-glucosamine  (cytosol)
   Genes: g.239847.CDS.2295

2. N-acetylglucosamine kinase, EC 2.7.1.59
   ATP + N-acetyl-D-glucosamine => H+ + ADP + N-acetyl-D-glucosamine 6-phosphate(2-)  (cytosol)

3. phosphoacetylglucosamine mutase, EC 5.4.2.3
   N-acetyl-D-glucosamine 6-phosphate(2-) <=> N-Acetyl-D-glucosamine 1-phosphate  (cytosol)
   Genes: g.239847.CDS.2817

4. UDP-N-acetylglucosamine diphosphorylase, EC 2.7.7.23
   H+ + N-Acetyl-D-glucosamine 1-phosphate + UTP => Diphosphate + UDP-N-acetyl-alpha-D-glucosamine(2-)  (cytosol)
   Genes: g.239847.CDS.32 and g.239847.CDS.32

5. UDP-N-acetylglucosamine 2-epimerase, EC 5.1.3.14
   UDP-N-acetyl-alpha-D-glucosamine(2-) <=> UDP-N-acetyl-D-mannosamine  (cytosol)
   Genes: g.239847.CDS.3343 or g.239847.CDS.3498 or g.239847.CDS.1549

6. beta-1,4-N-acetylmannosaminyltransferase
   Undecaprenyl diphospho N-acetyl-glucosamine + UDP-N-acetyl-D-mannosamine <=> H+ + UDP + N-Acetyl-beta-D-mannosaminyl-1,4-N-acetyl-D- glucosaminyldiphosphoundecaprenol  (cytosol)
   Genes: unknown gene

7. UDP-N-acetyl-D-glucosamine 2-epimerase (Hydrolysis), EC 3.2.1.183, 5.1.3.14, 5.1.3.7
   H2O + UDP-N-acetyl-alpha-D-glucosamine(2-) <=> H+ + UDP + N-acetyl-D-mannosamine  (cytosol)
   Genes: g.239847.CDS.1549 or g.239847.CDS.3498 or g.239847.CDS.3343

8. UDP-N-acetylglucosamine 4-epimerase, EC 5.1.3.2, 5.1.3.7
   UDP-N-acetyl-alpha-D-glucosamine(2-) <=> UDP-N-acetyl-D-galactosamine(2-)  (cytosol)
   Genes: g.239847.CDS.1134 or g.239847.CDS.660

9. UDP-N-acetylglucosamine 1-carboxyvinyltransferase (EC 2.5.1.7)
   UDP-N-acetyl-alpha-D-glucosamine(2-) + Phosphoenolpyruvate <=> phosphate + UDP-N-acetyl-3-O-(1-carboxyvinyl)-D-glucosamine  (cytosol)
   Genes: g.239847.CDS.3368 or g.239847.CDS.3582

10. N-acetylglucosamine-6-phosphate deacetylase, EC 3.5.1.25
   H2O + N-acetyl-D-glucosamine 6-phosphate(2-) => acetate + D-Glucosamine 6-phosphate  (cytosol)
   Genes: g.239847.CDS.3344

11. glucosamine-6-phosphate deaminase, EC 3.5.99.6
   H2O + D-Glucosamine 6-phosphate => Ammonium + D-Fructose 6-phosphate  (cytosol)
   Genes: g.239847.CDS.3161 or g.239847.CDS.287

12. glutamine-fructose-6-phosphate transaminase, EC 2.6.1.16
   D-Fructose 6-phosphate + L-glutamine => L-glutamate(1-) + D-Glucosamine 6-phosphate  (cytosol)
   Genes: g.239847.CDS.267

13. N-acetylmannosamine 6-phosphate epimerase, EC 5.1.3.9
   N-acetyl-D-mannosamine 6-phosphate(2-) <=> N-acetyl-D-glucosamine 6-phosphate(2-)  (cytosol)
   Genes: g.239847.CDS.3512 or g.239847.CDS.3273

14. UDPgalactopyranose mutase, EC 5.4.99.9
   UDP-D-galactose(2-) => UDP-D-galacto-1,4-furanose  (cytosol)
   Genes: g.239847.CDS.411

Genes: g.239847.CDS.2817, g.239847.CDS.3344, g.239847.CDS.2295, g.239847.CDS.3512, g.239847.CDS.3273, g.239847.CDS.3161, g.239847.CDS.287, g.239847.CDS.267, g.239847.CDS.3343, g.239847.CDS.3498, g.239847.CDS.1549, g.239847.CDS.1134, g.239847.CDS.660, g.239847.CDS.3368, g.239847.CDS.3582, g.239847.CDS.32, g.239847.CDS.411

Subsystem: Aminosugar metabolism